A KEGG organism pathway
Organism: Aeromonas sp. CU5 (Prokaryotes > Bacteria > other Gammaproteobacteria > Aeromonas)
The steps and any description are KEGG's general ones. This genome's genes are matched to them by orthology.

[Reaction sequence 1]
1. Pantothenate => D-4'-Phosphopantothenate. ATP + Pantothenate <=> ADP + D-4'-Phosphopantothenate (R03018, EC 2.7.1.33). Catalysed by type I pantothenate kinase: CK911_15855.
2. D-4'-Phosphopantothenate => (R)-4'-Phosphopantothenoyl-L-cysteine. CTP + D-4'-Phosphopantothenate + L-Cysteine <=> CMP + Diphosphate + (R)-4'-Phosphopantothenoyl-L-cysteine (R04231, EC 6.3.2.5). Catalysed by phosphopantothenoylcysteine decarboxylase / phosphopantothenate---cysteine ligase: coaBC (CK911_16675).
3. (R)-4'-Phosphopantothenoyl-L-cysteine => Pantetheine 4'-phosphate. (R)-4'-Phosphopantothenoyl-L-cysteine <=> Pantetheine 4'-phosphate + CO2 (R03269, EC 4.1.1.36). Catalysed by phosphopantothenoylcysteine decarboxylase / phosphopantothenate---cysteine ligase: coaBC.
4. Pantetheine 4'-phosphate <=> Dephospho-CoA. ATP + Pantetheine 4'-phosphate <=> Diphosphate + Dephospho-CoA (R03035, EC 2.7.7.3). Catalysed by pantetheine-phosphate adenylyltransferase: CK911_16640.
5. Dephospho-CoA => CoA. ATP + Dephospho-CoA <=> ADP + CoA (R00130, EC 2.7.1.24). Catalysed by dephospho-CoA kinase: CK911_14815.

[Reaction sequence 2 (genes listed for only part of it)]
1. L-Valine <=> 3-Methyl-2-oxobutanoic acid. L-Valine + 2-Oxoglutarate <=> 3-Methyl-2-oxobutanoic acid + L-Glutamate (R01214, EC 2.6.1.42). Catalysed by branched-chain amino acid aminotransferase: CK911_16310.
2. 3-Methyl-2-oxobutanoic acid => 2-Dehydropantoate. 5,10-Methylenetetrahydrofolate + 3-Methyl-2-oxobutanoic acid + H2O <=> Tetrahydrofolate + 2-Dehydropantoate (R01226, EC 2.1.2.11). Catalysed by 3-methyl-2-oxobutanoate hydroxymethyltransferase: panB (CK911_13245).
3. 2-Dehydropantoate <=> (R)-Pantoate. (R)-Pantoate + NADP+ <=> 2-Dehydropantoate + NADPH + H+ (R02472, EC 1.1.1.169). Catalysed by 2-dehydropantoate 2-reductase: CK911_01570.
4. New starting compound: L-Aspartate => beta-Alanine. Reaction R00489. No gene is listed for this step.
5. (R)-Pantoate + beta-Alanine => Pantothenate. ATP + (R)-Pantoate + beta-Alanine <=> AMP + Diphosphate + Pantothenate (R02473, EC 6.3.2.1). Catalysed by pantoate--beta-alanine ligase: CK911_13240.

[Further reactions]
* Pantetheine 4'-phosphate <=> Dephospho-CoA. Dephospho-CoA + H2O <=> Pantetheine 4'-phosphate + AMP (R03036, EC 3.6.1.9). Catalysed by nucleoside triphosphate diphosphatase: CK911_13135.
* CoA + Apo-[acyl-carrier protein] => Acyl-carrier protein + Adenosine 3',5'-bisphosphate. CoA + Apo-[acyl-carrier protein] <=> Adenosine 3',5'-bisphosphate + Acyl-carrier protein (R01625, EC 2.7.8.-). Catalysed by 4'-phosphopantetheinyl transferase: CK911_03295.
* Acyl-carrier protein => Pantetheine 4'-phosphate + Apo-[acyl-carrier protein]. Acyl-carrier protein + H2O <=> Pantetheine 4'-phosphate + Apo-[acyl-carrier protein] (R01623, EC 3.1.4.14). Catalysed by acyl carrier protein phosphodiesterase: CK911_04855.
* Pyruvate => (S)-2-Acetolactate. (S)-2-Acetolactate + CO2 <=> 2 Pyruvate (R00226, EC 2.2.1.6). Catalysed by acetolactate synthase I/II/III large subunit: CK911_11800, CK911_16320, CK911_20495; acetolactate synthase I/III small subunit: CK911_20500; acetolactate synthase II small subunit: CK911_16315.
* (S)-2-Acetolactate => (R)-2,3-Dihydroxy-3-methylbutanoate. (R)-2,3-Dihydroxy-3-methylbutanoate + NADP+ <=> (S)-2-Acetolactate + NADPH + H+ (R04439, EC 1.1.1.86). Catalysed by ketol-acid reductoisomerase: CK911_16700.
* (R)-2,3-Dihydroxy-3-methylbutanoate => 3-Methyl-2-oxobutanoic acid. (R)-2,3-Dihydroxy-3-methylbutanoate <=> 3-Methyl-2-oxobutanoic acid + H2O (R04441, EC 4.2.1.9). Catalysed by dihydroxy-acid dehydratase: CK911_16305.
* 5,6-Dihydrouracil => 3-Ureidopropionate. 5,6-Dihydrouracil + H2O <=> 3-Ureidopropionate (R02269, EC 3.5.2.2). Catalysed by dihydropyrimidinase: hydA (CK911_06180).
* Pantetheine => Pantetheine 4'-phosphate. ATP + Pantetheine <=> ADP + Pantetheine 4'-phosphate (R02971, EC 2.7.1.33). Catalysed by type I pantothenate kinase: CK911_15855.
* N-((R)-Pantothenoyl)-L-cysteine => (R)-4'-Phosphopantothenoyl-L-cysteine. ATP + N-((R)-Pantothenoyl)-L-cysteine <=> ADP + (R)-4'-Phosphopantothenoyl-L-cysteine (R04391, EC 2.7.1.33). Catalysed by type I pantothenate kinase: CK911_15855.

[Compounds on the reference map, across all species]
CoA; Pyruvate; L-Aspartate; Adenosine 3',5'-bisphosphate; L-Cysteine; beta-Alanine; Uracil; 3-Methyl-2-oxobutanoic acid; L-Valine; Acyl-carrier protein; 5,6-Dihydrouracil; (R)-Pantoate; Spermine; Pantetheine; Pantothenate; Dephospho-CoA; 2-Dehydropantoate; (R)-4-Dehydropantoate; (R)-3,3-Dimethylmalate; Pantetheine 4'-phosphate; 3-Ureidopropionate; D-4'-Phosphopantothenate; Apo-[acyl-carrier protein]; N-((R)-Pantothenoyl)-L-cysteine; (R)-2,3-Dihydroxy-3-methylbutanoate; (R)-4'-Phosphopantothenoyl-L-cysteine; 3-Aminopropanal; Pantothenol; (S)-2-Acetolactate; (R)-4-Phosphopantoate

This pathway is Pantothenate and CoA biosynthesis - Aeromonas sp. CU5.
KEGG pathway aem00770
Class: Metabolism > Metabolism of cofactors and vitamins

[Modules complete in this genome]
* Valine/isoleucine biosynthesis, pyruvate => valine / 2-oxobutanoate => isoleucine (M00019)
* Coenzyme A biosynthesis, pantothenate => CoA (M00120)

[Related pathways]
* Glycolysis / Gluconeogenesis; Pyrimidine metabolism; Alanine, aspartate and glutamate metabolism; Cysteine and methionine metabolism; Arginine and proline metabolism; beta-Alanine metabolism; Propanoate metabolism
